pentose phosphate pathway (non-oxidative branch) in an organism or community that the file does not name
Subsystem of bin_015 (David-Lee86/min-com-choc), a genome-scale metabolic model of an organism or community that the file does not name. It holds 5 reactions and 9 genes.

1. Sedoheptulose-7-phosphate:D-glyceraldehyde-3-phosphate (TRANSALDOL-RXN)
   D-sedoheptulose 7-phosphate + D-glyceraldehyde 3-phosphate <=> β-D-fructofuranose 6-phosphate + D-erythrose 4-phosphate  (cytosol)
   Genes: (bin_015_contig5_25801_27258_-) or (bin_015_contig5_27314_27907_-)

2. D-Fructose 6-phosphate:D-glyceraldehyde-3-phosphate glycolaldehyde transferase (2TRANSKETO-RXN)
   D-erythrose 4-phosphate + D-xylulose 5-phosphate <=> β-D-fructofuranose 6-phosphate + D-glyceraldehyde 3-phosphate  (cytosol)
   Genes: (bin_015_contig5_29081_30844_-) or (bin_015_contig14_50747_51718_-) or (bin_015_contig14_52126_52431_-) or (bin_015_contig14_51866_52093_-)

3. Sedoheptulose-7-phosphate:D-glyceraldehyde-3-phosphate (1TRANSKETO-RXN)
   D-sedoheptulose 7-phosphate + D-glyceraldehyde 3-phosphate <=> D-ribose 5-phosphate + D-xylulose 5-phosphate  (cytosol)
   Genes: (bin_015_contig5_29081_30844_-) or (bin_015_contig14_50747_51718_-) or (bin_015_contig14_52126_52431_-) or (bin_015_contig14_51866_52093_-)

4. D-Ribose-5-phosphate ketol-isomerase (RIB5PISOM-RXN)
   D-ribose 5-phosphate <=> D-ribulose 5-phosphate  (cytosol)
   Genes: (bin_015_contig5_22500_23036_-) or (bin_015_contig5_22326_22487_-)

5. D-Ribulose-5-phosphate 3-epimerase (RIBULP3EPIM-RXN)
   D-ribulose 5-phosphate <=> D-xylulose 5-phosphate  (cytosol)
   Genes: bin_015_contig20_256005_256502_+